EMBL GEMs Campylobacter hyointestinalis subsp hyointestinalis LMG 9260: Cofactor and Prosthetic Group Biosynthesis
Organism: Campylobacter hyointestinalis subsp hyointestinalis LMG 9260
87 reactions and 76 genes.
The model file names no subsystems; reactions are grouped by the subsystem or pathway that their identifiers have in BiGG, VMH, KEGG or MetaCyc, so a group may be only a fragment of its pathway.

1. 4-aminobenzoate synthase (ADCL), EC 4.1.3.38
   4-amino-4-deoxychorismate -> 4-Aminobenzoate + H+ + Pyruvate  (cytosol)
   Genes: WP_034961198.1 or WP_064019695.1

2. 1-deoxy-D-xylulose 5-phosphate synthase (DXPS), EC 2.2.1.7
   Glyceraldehyde 3-phosphate + H+ + Pyruvate -> CO2 + 1-deoxy-D-xylulose 5-phosphate  (cytosol)
   Genes: WP_034962505.1

3. 1-deoxy-D-xylulose reductoisomerase (DXPRIi), EC 1.1.1.267
   1-deoxy-D-xylulose 5-phosphate + H+ + NADPH -> 2-C-methyl-D-erythritol 4-phosphate + NADP+  (cytosol)
   Genes: WP_034962557.1

4. 2-C-methyl-D-erythritol 4-phosphate cytidylyltransferase (MEPCT), EC 2.7.7.60
   2-C-methyl-D-erythritol 4-phosphate + CTP + H+ -> 4-(cytidine 5'-diphospho)-2-C-methyl-D-erythritol + Diphosphate  (cytosol)
   Genes: WP_064019844.1

5. 4-(cytidine 5'-diphospho)-2-C-methyl-D-erythritol kinase (CDPMEK), EC 2.7.1.148
   4-(cytidine 5'-diphospho)-2-C-methyl-D-erythritol + ATP -> 2-phospho-4-(cytidine 5'-diphospho)-2-C-methyl-D-erythritol + ADP + H+  (cytosol)
   Genes: WP_064019785.1

6. 2-C-methyl-D-erythritol 2,4-cyclodiphosphate synthase (MECDPS), EC 4.6.1.12
   2-phospho-4-(cytidine 5'-diphospho)-2-C-methyl-D-erythritol -> 2-C-methyl-D-erythritol 2,4-cyclodiphosphate + CMP  (cytosol)
   Genes: WP_064019844.1

7. Pyridoxine 5'-phosphate synthase (PDX5PS)
   1-deoxy-D-xylulose 5-phosphate + NAD+ + O-Phospho-4-hydroxy-L-threonine -> CO2 + H+ + 2 H2O + NADH + Pyridoxine 5'-phosphate + Phosphate  (cytosol)
   Genes: WP_034961417.1 or (WP_034961417.1 and WP_034961419.1)

8. Pyridoxine 5'-phosphate oxidase (anaerboic (PDX5PO2)
   NAD+ + Pyridoxine 5'-phosphate -> H+ + NADH + Pyridoxal 5'-phosphate  (cytosol)

9. Thiazole phosphate synthesis (THZPSN)
   ATP + L-Cysteine + 1-deoxy-D-xylulose 5-phosphate + L-Tyrosine -> 4-Methyl-5-(2-phosphoethyl)-thiazole + L-Alanine + AMP + CO2 + H+ + H2O + Diphosphate + 4-Hydroxy-benzyl alcohol  (cytosol)
   Genes: WP_034963053.1 or WP_034963702.1 or WP_059434078.1

10. Thiamine-phosphate diphosphorylase (TMPPP), EC 2.5.1.3
   2-Methyl-4-amino-5-hydroxymethylpyrimidine diphosphate + 4-Methyl-5-(2-phosphoethyl)-thiazole + H+ -> Diphosphate + Thiamin monophosphate  (cytosol)
   Genes: WP_064019720.1 or WP_064019809.1

11. Thiamine-phosphate kinase (TMPK), EC 2.7.4.16
   ATP + Thiamin monophosphate -> ADP + Thiamine diphosphate  (cytosol)
   Genes: WP_064019637.1

12. 4-amino-2-methyl-5-phosphomethylpyrimidine synthetase (AMPMS)
   5-amino-1-(5-phospho-D-ribosyl)imidazole + H2O -> 4-Amino-2-methyl-5-phosphomethylpyrimidine + 2 Formate + 4 H+  (cytosol)

13. Phosphomethylpyrimidine kinase (PMPK), EC 2.7.4.7
   4-Amino-2-methyl-5-phosphomethylpyrimidine + ATP -> 2-Methyl-4-amino-5-hydroxymethylpyrimidine diphosphate + ADP  (cytosol)
   Genes: WP_064019720.1

14. 5-amino-6-(5-phosphoribosylamino)uracil reductase (APRAUR), EC 1.1.1.193
   5-Amino-6-(5'-phosphoribosylamino)uracil + H+ + NADPH -> 5-Amino-6-(5'-phosphoribitylamino)uracil + NADP+  (cytosol)
   Genes: WP_034962032.1

15. Pyrimidine phosphatase (PMDPHT), EC 3.1.3.-
   5-Amino-6-(5'-phosphoribitylamino)uracil + H2O -> 4-(1-D-Ribitylamino)-5-aminouracil + Phosphate  (cytosol)

16. Riboflavin synthase (RBFSa), EC 2.5.1.78
   4-(1-D-Ribitylamino)-5-aminouracil + 3,4-dihydroxy-2-butanone 4-phosphate -> 6,7-Dimethyl-8-(1-D-ribityl)lumazine + 2 H2O + Phosphate  (cytosol)
   Genes: WP_034962405.1 and WP_034963311.1

17. Riboflavin synthase (RBFSb), EC 2.5.1.9
   2 6,7-Dimethyl-8-(1-D-ribityl)lumazine -> 4-(1-D-Ribitylamino)-5-aminouracil + Riboflavin  (cytosol)
   Genes: WP_034962405.1 and WP_034963311.1

18. Riboflavin kinase (RBFK), EC 2.7.1.26
   ATP + Riboflavin -> ADP + FMN + H+  (cytosol)
   Genes: WP_034962689.1

19. FMN adenylyltransferase (FMNAT), EC 2.7.7.2
   ATP + FMN + H+ -> FAD + Diphosphate  (cytosol)
   Genes: WP_034962689.1

20. Aspartate 1-decarboxylase (ASP1DC), EC 4.1.1.15
   L-Aspartate + H+ -> Beta-Alanine + CO2  (cytosol)
   Genes: WP_059426553.1

21. Pantothenate synthase (PANTS), EC 6.3.2.1
   Beta-Alanine + ATP + (R)-Pantoate -> AMP + H+ + (R)-Pantothenate + Diphosphate  (cytosol)
   Genes: WP_064019834.1

22. Pantothenate kinase (PNTK), EC 2.7.1.33
   ATP + (R)-Pantothenate -> D-4'-Phosphopantothenate + ADP + H+  (cytosol)

23. Phosphopantothenate-cysteine ligase (PPNCL2), EC 6.3.2.5
   D-4'-Phosphopantothenate + CTP + L-Cysteine -> N-((R)-4-Phosphopantothenoyl)-L-cysteine + CMP + H+ + Diphosphate  (cytosol)
   Genes: WP_034961533.1

24. Phosphopantothenoylcysteine decarboxylase (PPCDC), EC 4.1.1.36
   N-((R)-4-Phosphopantothenoyl)-L-cysteine + H+ -> CO2 + Pantetheine 4'-phosphate  (cytosol)
   Genes: WP_034961533.1

25. Pantetheine-phosphate adenylyltransferase (PTPATi), EC 2.7.7.3
   ATP + H+ + Pantetheine 4'-phosphate -> Dephospho-CoA + Diphosphate  (cytosol)
   Genes: WP_034961233.1

26. Dephospho-CoA kinase (DPCOAK), EC 2.7.1.24
   ATP + Dephospho-CoA -> ADP + CoA + H+  (cytosol)
   Genes: WP_082864110.1

27. Biotin synthase (ala-L producing) (BTS2)
   L-Cysteine + Dethiobiotin -> L-Alanine + Biotin + 2 H+  (cytosol)
   Genes: WP_064019593.1

28. Biotin synthase (BTS3r), EC 2.8.1.6
   Dethiobiotin + 2 Sulfur <-> Biotin + Hydrogen sulfide  (cytosol)
   Genes: WP_034963051.1

29. Cyclic pyranopterin monophosphate synthase (CPMPS), EC 4.1.99.18
   GTP + H2O -> Cyclic pyranopterin monophosphate + Diphosphate  (cytosol)

30. Molybdopterin synthase (MPTS)
   Cyclic pyranopterin monophosphate + Cu2+ + 2 MoaD Protein with thiocarboxylate -> 5 H+ + 2 MoaD Protein with carboxylate + Molybdopterin  (cytosol)

31. Molybdopterin synthase sulfurylase (MPTSS)
   ATP + H+ + MoaD Protein with carboxylate -> MoaD Protein with bound AMP + Diphosphate  (cytosol)
   Genes: WP_034962116.1

32. MoaD sulfuration (nadh, assumed) (MOADSUx)
   IscS with bound sulfur + MoaD Protein with bound AMP + NADH -> AMP + IscS sulfur acceptor protein + MoaD Protein with thiocarboxylate + NAD+  (cytosol)

33. ISC Cysteine desulfuration (ICYSDS)
   L-Cysteine + IscS sulfur acceptor protein -> L-Alanine + IscS with bound sulfur  (cytosol)
   Genes: WP_034961745.1

34. Molybdopterin adenylyltransferase (MPTAT), EC 2.7.7.75
   ATP + H+ + Molybdopterin -> Adenylated molybdopterin + Diphosphate  (cytosol)
   Genes: WP_064019749.1

35. Bis-molybdenum cofactor synthase (BMOCOS)
   Molybdenum cofactor + Adenylated molybdopterin -> AMP + Bis-molybdenum cofactor + Cu2+  (cytosol)
   Genes: WP_034961235.1 or WP_064019601.1

36. Bis-molybdopterin guanine dinucleotide synthase (single GDP) (BMOGDS1)
   Bis-molybdenum cofactor + GTP + H+ -> Bis-molybdopterin mono-guanine dinucleotide + Diphosphate  (cytosol)
   Genes: WP_034962568.1 or WP_051663753.1

37. Bis-molybdopterin guanine dinucleotide synthase (BMOGDS2)
   Bis-molybdopterin mono-guanine dinucleotide + GTP + H+ -> Bis-molybdopterin guanine dinucleotide + Diphosphate  (cytosol)
   Genes: WP_034962568.1 or WP_051663753.1

38. Molybdenum cofactor synthase (MOCOS)
   2 H+ + Molybdate + Adenylated molybdopterin -> AMP + Cu2+ + H2O + Molybdenum cofactor  (cytosol)
   Genes: WP_034961235.1 or WP_064019601.1

39. 3,4-Dihydroxy-2-butanone-4-phosphate synthase (DB4PS), EC 4.1.99.12
   D-Ribulose 5-phosphate -> 3,4-dihydroxy-2-butanone 4-phosphate + Formate + H+  (cytosol)
   Genes: WP_034961336.1 or WP_034961856.1

40. Dihydrofolate synthase (DHFS), EC 6.3.2.17
   ATP + Dihydropteroate + L-Glutamate -> ADP + 7,8-Dihydrofolate + H+ + Phosphate  (cytosol)
   Genes: WP_034961035.1

41. Dihydrofolate reductase (DHFR), EC 1.5.1.3
   7,8-Dihydrofolate + H+ + NADPH <-> NADP+ + 5,6,7,8-Tetrahydrofolate  (cytosol)

42. 1,4-dihydroxy-2-napthoyl-CoA synthase (DHNCOAS)
   H+ + O-Succinylbenzoyl-CoA -> 1,4-dihydroxy-2-napthoyl-CoA + H2O  (cytosol)

43. 1,4-dihydroxy-2-napthoyl-CoA thioesterase (DHNCOAT)
   1,4-dihydroxy-2-napthoyl-CoA + H2O -> CoA + 1,4-Dihydroxy-2-naphthoate + H+  (cytosol)
   Genes: WP_034963466.1

44. 1,4-dihydroxy-2-naphthoate octaprenyltransferase (DHNAOT)
   1,4-Dihydroxy-2-naphthoate + All-trans-Octaprenyl diphosphate -> 2-Demethylmenaquinone 8 + CO2 + H+ + Diphosphate  (cytosol)

45. S-adenosylmethione:2-demethylmenaquinone methyltransferase (AMMQT8_2)
   2-Demethylmenaquinone 8 + S-Adenosyl-L-methionine -> S-Adenosyl-L-homocysteine + H+ + Menaquinone 8  (cytosol)

46. L-aspartate oxidase (ASPO4)
   L-Aspartate + Menaquinone 8 -> H+ + Iminoaspartate + Menaquinol 8  (cytosol)

47. Quinolinate synthase (QULNS), EC 2.5.1.72
   Dihydroxyacetone phosphate + Iminoaspartate -> 2 H2O + Phosphate + Quinolinate  (cytosol)
   Genes: WP_034963736.1

48. Nicotinate-nucleotide diphosphorylase (carboxylating) (NNDPR), EC 2.4.2.19
   2 H+ + 5-Phospho-alpha-D-ribose 1-diphosphate + Quinolinate -> CO2 + Nicotinate D-ribonucleotide + Diphosphate  (cytosol)
   Genes: WP_034962109.1 or WP_034963734.1

49. 1-hydroxy-2-methyl-2-(E)-butenyl 4-diphosphate reductase (dmpp) (DMPPS), EC 1.17.1.2
   H+ + 1-hydroxy-2-methyl-2-(E)-butenyl 4-diphosphate + NADH -> Dimethylallyl diphosphate + H2O + NAD+  (cytosol)
   Genes: WP_034963838.1 or WP_034963839.1

50. Dimethylallyltranstransferase (DMATT), EC 2.5.1.1
   Dimethylallyl diphosphate + Isopentenyl diphosphate -> Geranyl diphosphate + Diphosphate  (cytosol)
   Genes: WP_034963123.1

51. Geranyltranstransferase (GRTT), EC 2.5.1.10
   Geranyl diphosphate + Isopentenyl diphosphate -> Farnesyl diphosphate + Diphosphate  (cytosol)
   Genes: WP_034963123.1

52. Octaprenyl pyrophosphate synthase (OCTDPS), EC 2.5.1.90
   Farnesyl diphosphate + 5 Isopentenyl diphosphate -> All-trans-Octaprenyl diphosphate + 5 Diphosphate  (cytosol)
   Genes: WP_034961407.1

53. Hydroxybenzoate octaprenyltransferase (HBZOPT), EC 2.5.1.39
   4-Hydroxybenzoate + All-trans-Octaprenyl diphosphate -> 3-Octaprenyl-4-hydroxybenzoate + Diphosphate  (cytosol)
   Genes: WP_034962552.1

54. Octaprenyl-hydroxybenzoate decarboxylase (OPHBDC), EC 4.1.1.98
   3-Octaprenyl-4-hydroxybenzoate + H+ -> 2-Octaprenylphenol + CO2  (cytosol)
   Genes: WP_034961802.1 or WP_064019669.1

55. 2-Octaprenylphenol hydroxylase (OPHHX)
   2-Octaprenylphenol + 0.5 O2 -> 2-Octaprenyl-6-hydroxyphenol  (cytosol)

56. Undecaprenyl diphosphate synthase (UDCPDPS), EC 2.5.1, 2.5.1.31, 2.5.1.
   Farnesyl diphosphate + 8 Isopentenyl diphosphate -> 8 Diphosphate + Undecaprenyl diphosphate  (cytosol)
   Genes: WP_034961066.1

57. Erythrose 4-phosphate dehydrogenase (E4PD), EC 1.2.1.72
   D-Erythrose 4-phosphate + H2O + NAD+ <-> 4-Phospho-D-erythronate + 2 H+ + NADH  (cytosol)
   Genes: WP_059427592.1

58. Erythronate 4-phosphate (4per) dehydrogenase (PERD), EC 1.1.1.290
   4-Phospho-D-erythronate + NAD+ <-> H+ + NADH + 2-Oxo-3-hydroxy-4-phosphobutanoate  (cytosol)

59. O-Phospho-4-hydroxy-L-threonine:2-oxoglutarate aminotransferase (OHPBAT), EC 2.6.1.52
   L-Glutamate + 2-Oxo-3-hydroxy-4-phosphobutanoate <-> 2-Oxoglutarate + O-Phospho-4-hydroxy-L-threonine  (cytosol)

60. GDP diphosphokinase (GDPDPK), EC 2.7.6.5
   ATP + GDP -> AMP + H+ + Guanosine 3',5'-bis(diphosphate)  (cytosol)
   Genes: WP_064019677.1

61. Guanosine-3',5'-bis(diphosphate) 3'-diphosphatase (PPGPPDP), EC 3.1.7.2
   H2O + Guanosine 3',5'-bis(diphosphate) -> GDP + Diphosphate  (cytosol)
   Genes: WP_064019677.1

62. Glutathione oxidoreductase (GTHOr), EC 1.8.1.7
   Oxidized glutathione + H+ + NADPH <-> 2 Reduced glutathione + NADP+  (cytosol)

63. GTP cyclohydrolase I (GTPCI), EC 3.5.4.16
   GTP + H2O -> 2-Amino-4-hydroxy-6-(erythro-1,2,3-trihydroxypropyl)dihydropteridine triphosphate + Formate + H+  (cytosol)
   Genes: WP_034961758.1 or WP_059431898.1

64. Dihydroneopterin triphosphate pyrophosphatase (DNTPPA), EC 3.6.1.67
   2-Amino-4-hydroxy-6-(erythro-1,2,3-trihydroxypropyl)dihydropteridine triphosphate + H2O -> Dihydroneopterin monophosphate + H+ + Diphosphate  (cytosol)
   Genes: WP_059425211.1 or WP_064019630.1 or WP_064019702.1

65. Dihydroneopterin monophosphate dephosphorylase (DNMPPA), EC 3.6.1.-
   Dihydroneopterin monophosphate + H2O -> Dihydroneopterin + Phosphate  (cytosol)
   Genes: WP_059425211.1 or WP_064019630.1 or WP_064019702.1

66. GTP diphosphokinase (GTPDPK), EC 2.7.6.5
   ATP + GTP -> AMP + Guanosine 3'-diphosphate 5'-triphosphate + H+  (cytosol)
   Genes: WP_064019677.1

67. Guanosine 3'-diphosphate 5'-triphosphate 3'-diphosphatase (GDPTPDP), EC 3.1.7.2
   Guanosine 3'-diphosphate 5'-triphosphate + H2O -> GTP + Diphosphate  (cytosol)

68. Hydroxymethylpyrimidine kinase (ATP) (HMPK1), EC 2.7.1.49
   4-Amino-5-hydroxymethyl-2-methylpyrimidine + ATP -> 4-Amino-2-methyl-5-phosphomethylpyrimidine + ADP + H+  (cytosol)
   Genes: WP_064019720.1

69. 1-hydroxy-2-methyl-2-(E)-butenyl 4-diphosphate reductase (ipdp) (IPDPS), EC 1.17.1.2
   H+ + 1-hydroxy-2-methyl-2-(E)-butenyl 4-diphosphate + NADH -> H2O + Isopentenyl diphosphate + NAD+  (cytosol)
   Genes: WP_034963838.1 or WP_034963839.1

70. 3-methyl-2-oxobutanoate hydroxymethyltransferase (MOHMT), EC 2.1.2.11
   3-Methyl-2-oxobutanoate + H2O + 5,10-Methylenetetrahydrofolate -> 2-Dehydropantoate + 5,6,7,8-Tetrahydrofolate  (cytosol)
   Genes: WP_034963930.1

71. 2-dehydropantoate 2-reductase (DPR), EC 1.1.1.169
   2-Dehydropantoate + H+ + NADPH -> NADP+ + (R)-Pantoate  (cytosol)
   Genes: WP_059425201.1

72. NAD diphosphatase (NADDP), EC 3.6.1.9
   H2O + NAD+ -> AMP + 2 H+ + NMN  (cytosol)
   Genes: WP_064019694.1

73. Nicotinamide-nucleotide adenylyltransferase (NMNAT), EC 2.7.7.18
   ATP + H+ + NMN -> NAD+ + Diphosphate  (cytosol)
   Genes: WP_064019626.1

74. NAD kinase (NADK), EC 2.7.1.23
   ATP + NAD+ -> ADP + H+ + NADP+  (cytosol)
   Genes: WP_034962619.1

75. NAD synthase (nh3) (NADS1), EC 6.3.1.5
   ATP + Deamino-NAD+ + Ammonium -> AMP + H+ + NAD+ + Diphosphate  (cytosol)
   Genes: WP_034962719.1

76. Nicotinamidase (NNAM), EC 3.5.1.19
   H2O + Nicotinamide -> Nicotinate + Ammonium  (cytosol)
   Genes: WP_034961718.1

77. Nicotinic acid mononucleotide pyrophosphorylase (NAMNPP), EC 6.3.4.21
   ATP + H2O + Nicotinate + 5-Phospho-alpha-D-ribose 1-diphosphate -> ADP + Nicotinate D-ribonucleotide + Phosphate + Diphosphate  (cytosol)
   Genes: WP_034961329.1

78. Coproporphyrinogen oxidase (O2 required) (CPPPGO), EC 1.3.3.3
   Coproporphyrinogen III + 2 H+ + O2 -> 2 CO2 + 2 H2O + Protoporphyrinogen IX  (cytosol)
   Genes: WP_034961808.1 or (WP_034961863.1 and WP_064019692.1)

79. Protoporphyrinogen oxidase (aerobic) (PPPGO), EC 1.3.3.4
   1.5 O2 + Protoporphyrinogen IX -> 3 H2O + Protoporphyrin  (cytosol)
   Genes: WP_034961727.1 or WP_064019793.1

80. Ferrochelatase (FCLT), EC 4.99.1.1
   Fe2+ + Protoporphyrin -> 2 H+ + Protoheme  (cytosol)
   Genes: WP_034960968.1

81. Glutamate-1-semialdehyde aminotransferase (G1SAT), EC 5.4.3.8
   L-Glutamate 1-semialdehyde <-> 5-Amino-4-oxopentanoate  (cytosol)
   Genes: WP_064019687.1

82. Porphobilinogen synthase (PPBNGS), EC 4.2.1.24
   2 5-Amino-4-oxopentanoate -> H+ + 2 H2O + Porphobilinogen  (cytosol)
   Genes: WP_059430298.1

83. Hydroxymethylbilane synthase (HMBS), EC 4.3.1.8
   H2O + 4 Porphobilinogen -> Hydroxymethylbilane + 4 Ammonium  (cytosol)
   Genes: WP_034961402.1

84. Uroporphyrinogen-III synthase (UPP3S), EC 4.2.1.75
   Hydroxymethylbilane -> H2O + Uroporphyrinogen III  (cytosol)
   Genes: WP_034963822.1

85. Uroporphyrinogen decarboxylase (uroporphyrinogen III) (UPPDC1), EC 4.1.1.37
   4 H+ + Uroporphyrinogen III -> 4 CO2 + Coproporphyrinogen III  (cytosol)
   Genes: WP_034962088.1

86. Glutamyl-tRNA reductase (GLUTRR), EC 1.2.1.70
   L-Glutamyl-tRNA(Glu) + H+ + NADPH -> L-Glutamate 1-semialdehyde + NADP+ + TRNA (Glu)  (cytosol)
   Genes: WP_034961406.1

87. Glutamyl-tRNA synthetase (GLUTRS), EC 6.1.1.24
   ATP + L-Glutamate + TRNA (Glu) -> AMP + L-Glutamyl-tRNA(Glu) + Diphosphate  (cytosol)
   Genes: WP_034961880.1 and WP_064019641.1

Genes: WP_034961198.1, WP_064019695.1, WP_034962032.1, WP_059426553.1, WP_034961235.1, WP_064019601.1, WP_034962568.1, WP_051663753.1, WP_064019593.1, WP_034963051.1, WP_064019785.1, WP_034961808.1, WP_034961863.1, WP_064019692.1, WP_034961336.1, WP_034961856.1, WP_034961035.1, WP_034963466.1, WP_034963123.1, WP_034963838.1, WP_034963839.1, WP_059425211.1, WP_064019630.1, WP_064019702.1, WP_082864110.1, WP_059425201.1, WP_034962557.1, WP_034962505.1, WP_059427592.1, WP_034960968.1, WP_034962689.1, WP_064019687.1, WP_064019677.1, WP_034961406.1, WP_034961880.1, WP_064019641.1, WP_034961758.1, WP_059431898.1, WP_034962552.1, WP_034961402.1, WP_064019720.1, WP_034961745.1, WP_064019844.1, WP_034963930.1, WP_064019749.1, WP_034962116.1, WP_064019694.1, WP_034962619.1, WP_034962719.1, WP_034961329.1, WP_064019626.1, WP_034961718.1, WP_034962109.1, WP_034963734.1, WP_034961407.1, WP_034961802.1, WP_064019669.1, WP_064019834.1, WP_034961417.1, WP_034961419.1, WP_059430298.1, WP_034961533.1, WP_034961727.1, WP_064019793.1, WP_034961233.1, WP_034963736.1, WP_034962405.1, WP_034963311.1, WP_034963053.1, WP_034963702.1, WP_059434078.1, WP_064019637.1, WP_064019809.1, WP_034961066.1, WP_034963822.1, WP_034962088.1